Path2Models BMID000000142266: Riboflavin metabolism
Organism: Halothece sp. (strain PCC 7418)
9 reactions and 5 genes.
The model assigns no subsystems; reactions are grouped by the KEGG pathway of their KEGG reaction, so a group may be only a fragment of its pathway. Arrows are two-way because the pipeline did not curate directions.

reaction | equation | compartment | EC | gene rule | PMID
MNXR55426_i: ATP:FMN adenylyltransferase | H(+) + ATP + flavin mononucleotide ⇌ diphosphate(3-) + FAD | intracellular | 2.7.7.2 | PCC7418_3074 | -
MNXR2835_i: GTP 7,8-8,9-dihydrolase (diphosphate-forming) | 3 H2O + GTP ⇌ 2 H(+) + diphosphate(3-) + formate + 2,5-diamino-4-hydroxy-6-(5-phosphonatoribosylamino)pyrimidine(3-) | intracellular | 3.5.4.25 | PCC7418_3711 | -
MNXR1583_i: 2,5-Diamino-6-hydroxy-4-(5-phosphoribosylamino)-pyrimidine 2-aminohydrolase | H(+) + H2O + 2,5-diamino-4-hydroxy-6-(5-phosphonatoribosylamino)pyrimidine(3-) ⇌ NH4(+) + 5-amino-6-(5-phospho-D-ribosylamino)uracil | intracellular | 3.5.4.26 | PCC7418_3130 | -
MNXR745_i: 5-amino-6-(5-phosphoribitylamino)uracil:NADP+ 1'-oxidoreductase | H(+) + 5-amino-6-(5-phospho-D-ribosylamino)uracil + NADPH ⇌ 5-amino-6-(5-phospho-D-ribitylamino)uracil + NADP(+) | intracellular | 1.1.1.193 | PCC7418_3130 | -
MNXR55201_i: D-ribulose 5-phosphate formate-lyase (L-3,4-dihydroxybutan-2-one 4-phosphate-forming) | H(+) + 1-deoxy-L-glycero-tetrulose 4-phosphate + formate ⇌ D-ribulose 5-phosphate(2-) | intracellular | 4.1.99.12 | PCC7418_3711 | -
MNXR55877_i: ATP:riboflavin 5'-phosphotransferase | H(+) + flavin mononucleotide + ADP ⇌ riboflavin + ATP | intracellular | 2.7.1.26 | PCC7418_3074 | -
MNXR4584_i: 6,7-Dimethyl-8-(1-D-ribityl)lumazine:6,7-dimethyl-8-(1-D-ribityl)lumazine 2,3-butanediyltransferase | H(+) + riboflavin + 5-amino-6-(D-ribitylamino)uracil ⇌ H(+) + 2 6,7-dimethyl-8-(1-D-ribityl)lumazine | intracellular | 2.5.1.9 | PCC7418_1114 | -
MNXR55878_i: 5-amino-6-(D-ribitylamino)uracil butanedionetransferase | H(+) + 6,7-dimethyl-8-(1-D-ribityl)lumazine + 2 H2O + phosphate ⇌ H(+) + 1-deoxy-L-glycero-tetrulose 4-phosphate + 5-amino-6-(D-ribitylamino)uracil | intracellular | 2.5.1.78, 2.5.1.9 | PCC7418_0735 | -
MNXR57281_i: CTP:riboflavin 5'-phosphotransferase | H(+) + CDP + flavin mononucleotide ⇌ riboflavin + CTP(3-) | intracellular | 2.7.1.161 | PCC7418_3074 | -